Sulfur relay system - Chlamydia trachomatis RC-J/966
KEGG pathway ctmj04122
Organism: Chlamydia trachomatis RC-J/966 (Prokaryotes > Bacteria > Chlamydiota > Chlamydia)
Derived from the reference map by orthology, which does not show that the pathway is active here.
Class: Genetic Information Processing > Folding, sorting and degradation

Ubiquitin and ubiquitin-like proteins (Ubls) are signalling messengers that control many cellular functions, such as cell proliferation, apoptosis, and DNA repair. It is suggested that Ub-protein modification evolved from prokaryotic sulfurtransfer systems. Molybdenum cofactor (Moco) and thiamin are sulfur-containing cofactors whose biosynthesis includes a key sulfur transfer step that uses unique sulfur carrier proteins, MoaD and ThiS. Ubiquitin, MoaD, and ThiS are all structurally related proteins whose C-termini are activated through adenylation by homologous E1-like enzymes. s2T biosynthesis may share similar chemistry with Moco and thiamin synthesis. In Saccharomyces cerevisiae, Urm1 and Uba4 function as part of a ubl protein conjugation system, though they have sequence homology to bacterial sulfur-transfer enzymes and the ability to function in sulfur transfer.

## Genes
CTRC966_03815: cysteine desulfurase [K04487; EC 2.8.1.7]
CTRC966_01335: putative cysteine desulfurase [K04487; EC 2.8.1.7]
mnmA (CTRC966_01485): tRNA-specific 2-thiouridylase MnmA [K00566; EC 2.8.1.13]
